One subsystem of Generated by homology with MetaCyc database (JunGeng/Microbiota-D3), a genome-scale metabolic model of an organism or community that the file does not name: 3 reactions and 3 genes.

reaction | equation | compartment | EC | gene rule | PMID
UDP-N-acetylglucosamine 2-epimerase;UDP-N-acetyl glucosamine 2-epimerase | UDP-N-acetyl-alpha-D-glucosamine <-> UDP-N-acetyl-alpha-D-mannosamine | system | 5.1.3.14 | WP_008117914.1 | -
N-acetylglucosaminyldiphosphoundecaprenol N-acetyl-beta-D-mannosaminyltransferase;UDP-N-acetylmannosamine transferase | N-acetyl-alpha-D-glucosaminyldiphospho-ditrans,octacis-undecaprenol + UDP-N-acetyl-alpha-D-mannosamine -> ManNAc-GlcNAc-PP-undecaprenol + H+ + UDP | system | 2.4.1.187 | WP_008116022.1 | -
teichoic acid transporter | ATP + H2O -> ADP + H+ + phosphate | system | - | WP_008116011.1 | -

Subsystem: poly(ribitol phosphate) wall teichoic acid biosynthesis II (S. aureus)